One subsystem of AGORA 1.03 Bacillus endophyticus 2102, a genome-scale metabolic model of Bacillus endophyticus 2102: 7 reactions and 11 genes.

1. 2-dehydro-3-deoxy-6-phosphogalactonate aldolase, EC 4.1.2.21, 4.1.2.55
   2-Dehydro-3-deoxy-D-galactonate 6-phosphate <-> Glyceraldehyde 3-phosphate + pyruvate  (cytosol)
   Genes: g.25385.CDS.4186

2. galactose-6-phosphate isomerase
   6-Phospho-D-galactose <-> D-Tagatose 6-phosphate  (cytosol)
   Genes: g.25385.CDS.656

3. Galactokinase
   ATP + D-Galactose -> ADP + (2R,3R,4S,5R,6R)-3,4,5-trihydroxy-6-(hydroxymethyl)oxan-2-yl phosphate + proton  (cytosol)
   Genes: g.25385.CDS.1523

4. Galactose-1-Phosphate Uridylyltransferase, EC 2.7.7.10, 2.7.7.64
   (2R,3R,4S,5R,6R)-3,4,5-trihydroxy-6-(hydroxymethyl)oxan-2-yl phosphate + proton + UTP <-> Diphosphate + UDP-D-galactose(2-)  (cytosol)
   Genes: g.25385.CDS.2931 or g.25385.CDS.1644

5. UDPglucose 4-Epimerase, EC 5.1.3.2
   UDPglucose <-> UDP-D-galactose(2-)  (cytosol)
   Genes: g.25385.CDS.963 or g.25385.CDS.667

6. UDPglucose-Hexose-1-Phosphate Uridylyltransferase, EC 2.7.7.12
   (2R,3R,4S,5R,6R)-3,4,5-trihydroxy-6-(hydroxymethyl)oxan-2-yl phosphate + UDPglucose <-> D-Glucose 1-phosphate + UDP-D-galactose(2-)  (cytosol)

7. UTP-Glucose-1-Phosphate Uridylyltransferase
   D-Glucose 1-phosphate + proton + UTP <-> Diphosphate + UDPglucose  (cytosol)
   Genes: g.25385.CDS.2965 or g.25385.CDS.4650 or g.25385.CDS.4689 or g.25385.CDS.1205

Subsystem: Galactose metabolism